One subsystem of Bacillus_thermoamylovorans (opencobra/cobratoolbox), a genome-scale metabolic model of Caldibacillus thermoamylovorans: 3 reactions and 4 genes.

1. biotin-[acetyl-CoA-carboxylase] ligase, irreversible
   Diphosphate + Biotinyl-5'-AMP => H+ + ATP + Biotin  (cytosol)
   Genes: g.239847.CDS.2736

2. biotin-carboxyl-carrier-protein:carbon-dioxide ligase (ADP-forming)
   ATP + Holocarboxylase (biotin covalent bound to Lys residue of apoC) + Bicarbonate => H+ + ADP + phosphate + Carboxybiotin-carboxyl-carrier protein  (cytosol)
   Genes: g.239847.CDS.2924 and g.239847.CDS.2736 and g.239847.CDS.2036 and g.239847.CDS.2736

3. Biotin synthase, EC 2.8.1.6
   S-Adenosyl-L-methionine + Dethiobiotin + Sulfur => H+ + Biotin + 5-Deoxyadenosine + L-methionine  (cytosol)
   Genes: g.239847.CDS.2148

Genes: g.239847.CDS.2736, g.239847.CDS.2924, g.239847.CDS.2036, g.239847.CDS.2148

Subsystem: Biotin metabolism